Fatty acid elongation in Lactobacillus delbrueckii subsp. allosunkii
Subsystem of Lactobacillus delbrueckii subsp. sunkii strain JCM 17838 (Tjmoutinho/Lactobacillus), a genome-scale metabolic model of Lactobacillus delbrueckii subsp. allosunkii. It holds 6 reactions and 1 gene.
The model file names no subsystems; reactions are grouped by the subsystem or pathway that their identifiers have in BiGG, VMH, KEGG or MetaCyc, so a group may be only a fragment of its pathway.

- Acetyl-CoA + Hexanoyl-CoA <=> CoA + 3-Oxooctanoyl-CoA in the cytosol. Hexanoyl-CoA:acetyl-CoA C-acyltransferase (EC 2.3.1.16), encoded by 1050107_._3_._peg_._869.
- Acetyl-CoA + Octanoyl-CoA <=> CoA + 3-Oxodecanoyl-CoA in the cytosol. Octanoyl-CoA:acetyl-CoA C-acyltransferase (EC 2.3.1.16), encoded by 1050107_._3_._peg_._869.
- Acetyl-CoA + Myristoyl-CoA <=> CoA + 3-Oxopalmitoyl-CoA in the cytosol. myristoyl-CoA:acetylCoA C-myristoyltransferase (EC 2.3.1.155, 2.3.1.16), encoded by 1050107_._3_._peg_._869.
- Acetyl-CoA + Decanoyl-CoA <=> CoA + 3-Oxododecanoyl-CoA in the cytosol. Decanoyl-CoA:acetyl-CoA C-acyltransferase (EC 2.3.1.16), encoded by 1050107_._3_._peg_._869.
- Acetyl-CoA + Butyryl-CoA <=> CoA + 3-Oxohexanoyl-CoA in the cytosol. butanoyl-CoA:acetyl-CoA C-butanoyltransferase (EC 2.3.1.16, 2.3.1.9), encoded by 1050107_._3_._peg_._869 or 1050107_._3_._peg_._869.
- Acetyl-CoA + Lauroyl-CoA <=> CoA + 3-Oxotetradecanoyl-CoA in the cytosol. Lauroyl-CoA:acetyl-CoA C-acyltransferase (EC 2.3.1.16), encoded by 1050107_._3_._peg_._869.